One subsystem of BR_LR (itsamit/BovineGut), a genome-scale metabolic model of an organism or community that the file does not name: 6 reactions and 8 genes.
The model file names no subsystems; reactions are grouped by the subsystem or pathway that their identifiers have in BiGG, VMH, KEGG or MetaCyc, so a group may be only a fragment of its pathway.

1. trans-3-Chloro-2-propene-1-ol:NAD+ oxidoreductase, EC 1.1.1.1
   trans-3-Chloro-2-propene-1-ol + NAD ⇌ 3-Chloroallyl aldehyde + NADH + H+  (c0br)
   Genes: fig|6666666.1104739.peg.953

2. cis-3-Chloro-2-propene-1-ol:NAD+ oxidoreductase, EC 1.1.1.1
   cis-3-Chloro-2-propene-1-ol + NAD ⇌ cis-3-Chloroallyl aldehyde + NADH + H+  (c0br)
   Genes: fig|6666666.1104739.peg.953

3. dichloromethane chloride lyase adding H2O chloride hydrolysing formaldehyde forming, EC 4.5.1.3
   Dichloromethane + H2O ⇌ 2 Cl- + Formaldehyde + 2 H+  (c0br)
   Genes: fig|6666666.1104739.peg.1007 or fig|6666666.1104739.peg.1005 or fig|6666666.1104739.peg.1006

4. trans-3-Chloro-2-propene-1-ol:NAD+ oxidoreductase, EC 1.1.1.1
   trans-3-Chloro-2-propene-1-ol + NAD ⇌ 3-Chloroallyl aldehyde + NADH + H+  (c0lr)
   Genes: fig|6666666.1104740.peg.1872 or fig|6666666.1104740.peg.721 or fig|6666666.1104740.peg.1532

5. cis-3-Chloro-2-propene-1-ol:NAD+ oxidoreductase, EC 1.1.1.1
   cis-3-Chloro-2-propene-1-ol + NAD ⇌ cis-3-Chloroallyl aldehyde + NADH + H+  (c0lr)
   Genes: fig|6666666.1104740.peg.1532 or fig|6666666.1104740.peg.1872 or fig|6666666.1104740.peg.721

6. dichloromethane chloride lyase adding H2O chloride hydrolysing formaldehyde forming, EC 4.5.1.3
   Dichloromethane + H2O ⇌ 2 Cl- + Formaldehyde + 2 H+  (c0lr)
   Genes: fig|6666666.1104740.peg.1894

Subsystem: Chloroalkane and chloroalkene degradation